BPE_RA10 (Devlin-Moyer/macaw): chorismate biosynthesis from 3-dehydroquinate
Organism: an organism or community that the file does not name
5 reactions and 5 genes.

- 3-dehydroquinate <=> 3-dehydroshikimate + H2O in the system. dehydroquinate dehydratase;3-dehydroquinate dehydratase (EC 4.2.1.10), encoded by BP2998.
- 3-dehydroshikimate + NADPH + H+ => NADP+ + shikimate in the system. shikimate dehydrogenase;shikimate 5-dehydrogenase (EC 1.1.1.25), encoded by BP3004.
- ATP + shikimate <=> ADP + H+ + shikimate 3-phosphate in the system. shikimate kinase (EC 2.7.1.71), encoded by BP3656.
- phosphoenolpyruvate + shikimate 3-phosphate <=> 5-enolpyruvoyl-shikimate 3-phosphate + phosphate in the system. 3-phosphoshikimate 1-carboxyvinyltransferase;5-enolpyruvoylshikimate-3-phosphate synthase (EC 2.5.1.19), encoded by BP0948.
- 5-enolpyruvoyl-shikimate 3-phosphate => chorismate + phosphate in the system. chorismate synthase (EC 4.2.3.5), encoded by BP1462.